1752-0509-4-140-s5 (pvilaca/metabolicmodels): Ascorbate and Aldarate Metabolism
Organism: Mus musculus
13 reactions and 13 genes.

- D-glucurono-6,3-lactone + 2 H2O + NAD+ → D-Glucarate + 3 H+ + NADH in the mitochondrion. D-Glucuronolactone:NAD+ oxidoreductase, mitochondrial (EC 1.2.1.3), encoded by (Aldh4a1) or (Aldh2) or (Aldh4a1) or (Aldh1b1).
- guln(r) + H+ ⇌ L-Gulono-1,4-lactone + H2O in the endoplasmic reticulum. Gluconolactonase, endoplasmic reticulum (EC 3.1.1.17, 3.1.1.25), no gene assigned.
- L-Gulono-1,4-lactone + NADP+ ⇌ D-glucurono-6,3-lactone + H+ + NADPH in the cytosol. Glucuronolactone reductase (EC 1.1.1.20), no gene assigned.
- D-glucurono-6,3-lactone + 2 H2O + NAD+ → D-Glucarate + 3 H+ + NADH in the cytosol. D-Glucuronolactone:NAD+ oxidoreductase (EC 1.2.1.3), encoded by (Aldh9a1) or (Aldh1a3) or (Aldh3a2) or (Aldh1a2) or (Aldh3a1) or (Aldh1a2) or (Aldh1a1) or (Aldh3b1) or (Aldh1a2) or (222).
- D-Glucuronate + H+ ⇌ D-glucurono-6,3-lactone + H2O in the endoplasmic reticulum. Uronolactonase, endoplasmic reticulum (EC 3.1.1.19), no gene assigned.
- ascb-L(c) + 2 H+ + 2 Superoxide anion → Dehydroascorbate + 2 Hydrogen peroxide in the cytosol. Ascorbic acid oxidase, no gene assigned.
- Dehydroascorbate + H2O → 2,3-Dioxo-L-gulonate + H+ in the cytosol. L-Dehydroascorbate lactonohydrolase (EC 3.1.1.17), no gene assigned.
- 2,3-Dioxo-L-gulonate + H2O → CO2 + L-lyxonate in the cytosol. 2,3-dioxo-L-gulonate decarboxylase (L-lyxonate-forming) (EC 4.1.1.-), no gene assigned.
- 2,3-Dioxo-L-gulonate + H2O → CO2 + L-Xylonate in the cytosol. 2,3-dioxo-L-gulonate decarboxylase (L-xylonate-forming) (EC 4.1.1.-), no gene assigned.
- 2,3-Dioxo-L-gulonate + Hydrogen peroxide → 2 H+ + Oxalate + L-Threonate in the cytosol. 2,3-dioxo-L-gulonate:hydrogen peroxide oxireductase, no gene assigned.
- 2,3-Dioxo-L-gulonate + H2O → L-Erythrulose + H+ + Oxalate in the cytosol. 2,3-dioxo-L-gulonate:hydrogen peroxide oxireductase, no gene assigned.
- Dehydroascorbate + H+ + NADPH → ascb-L(c) + NADP+ in the cytosol. Dehydroascorbate reductase, encoded by (Glrx) or (Glrx2) or (Glrx2).
- Dehydroascorbate + 2 Reduced glutathione → ascb-L(c) + Oxidized glutathione in the cytosol. Glutathione dehydrogenase (dehydroascorbate reductase) (EC 1.8.5.1), no gene assigned.